Exchange/demand reaction in Escherichia coli PA9
Subsystem of AGORA2 Escherichia coli PA9, a genome-scale metabolic model of Escherichia coli PA9, version 2.01. It holds 570 reactions and 106 genes.

1. Demand for ATP, Cytosolic (DM_atp_c_)
   ATP + Water -> ADP + proton + hydrogenphosphate  (cytosol)

2. DNA replication (dreplication)
   -> DNA replication  (cytosol)
   Genes: unknown genes and (ECPA9_RS01330 or ECPA9_RS00280 or ECPA9_RS28880) and unknown gene and ECPA9_RS21280 and ECPA9_RS06650 and ECPA9_RS09560 and ECPA9_RS03160 and ECPA9_RS16250 and ECPA9_RS22020 and ECPA9_RS18035 and ECPA9_RS03175 and ECPA9_RS02630 and ECPA9_RS10745 and ECPA9_RS02025 and ECPA9_RS06725 and (ECPA9_RS09995 or ECPA9_RS06510) and unknown genes and ECPA9_RS23580 and ECPA9_RS03165

3. Protein biosynthesis (pbiosynthesis)
   -> Protein biosynthesis  (cytosol)
   Genes: ECPA9_RS00650 and ECPA9_RS05530 and ECPA9_RS05405 and ECPA9_RS05450 and ECPA9_RS05755 and unknown gene and ECPA9_RS05420 and ECPA9_RS03760 and ECPA9_RS19670 and ECPA9_RS14010 and unknown gene and ECPA9_RS11465 and ECPA9_RS01780 and ECPA9_RS05425 and ECPA9_RS14005 and ECPA9_RS05480 and ECPA9_RS05330 and ECPA9_RS00655 and ECPA9_RS05440 and ECPA9_RS23560 and ECPA9_RS18085 and ECPA9_RS13215 and ECPA9_RS05400 and (ECPA9_RS22915 or ECPA9_RS18635 or ECPA9_RS02020) and (ECPA9_RS00985 or ECPA9_RS07365) and ECPA9_RS13265 and ECPA9_RS05415 and ECPA9_RS05170 and ECPA9_RS05950 and ECPA9_RS05490 and ECPA9_RS08345 and ECPA9_RS13995 and ECPA9_RS13990 and unknown gene and ECPA9_RS21735 and ECPA9_RS05335 and ECPA9_RS05455 and ECPA9_RS06515 and ECPA9_RS06050 and ECPA9_RS08650 and ECPA9_RS08665 and ECPA9_RS05385 and ECPA9_RS05465 and (ECPA9_RS05475 or ECPA9_RS22920) and ECPA9_RS05435 and ECPA9_RS05445 and ECPA9_RS19845 and ECPA9_RS05500 and ECPA9_RS03755 and ECPA9_RS03155 and ECPA9_RS05410 and ECPA9_RS05380 and ECPA9_RS14470 and ECPA9_RS09605 and ECPA9_RS05390 and ECPA9_RS14000 and ECPA9_RS05485 and ECPA9_RS01790 and ECPA9_RS05760 and ECPA9_RS04090 and ECPA9_RS00645 and ECPA9_RS0128080 and ECPA9_RS00395 and ECPA9_RS21270 and unknown gene and ECPA9_RS05430 and ECPA9_RS05945 and ECPA9_RS0125260 and ECPA9_RS05370 and ECPA9_RS23655 and ECPA9_RS09090 and ECPA9_RS05395 and ECPA9_RS05375 and ECPA9_RS04095 and ECPA9_RS05460 and ECPA9_RS24345 and ECPA9_RS01785

4. RNA transcription (rtranscription)
   -> RNA transcription  (cytosol)
   Genes: ECPA9_RS08825 and ECPA9_RS01770 and ECPA9_RS05495 and ECPA9_RS06560 and ECPA9_RS06505 and unknown gene and ECPA9_RS01775 and ECPA9_RS10280 and ECPA9_RS08660 and ECPA9_RS03150 and unknown gene and ECPA9_RS06030 and unknown gene

Boundary reactions, cytosol, leaves the system: 4-Hydroxy-benzyl alcohol; 5-deoxyribose; 5-Methylthio-D-ribose; S-Adenosyl-4-methylthio-2-oxobutanoate; glycolaldehyde; Hydroquinone; Sodium; Biotin; 5-Deoxyadenosine; glycine betaine; KDO(2)-lipid IV(A) with laurate; [ThiS protein].

Boundary reactions, cytosol, both ways: 4,5-dihydroxy-2,3-pentanedione; Produced biomass; Peptidoglycan polymer (n-1 subunits); 5,6-Dimethylbenzimidazole; Sulfur; Thiocarboxy-[ThiS protein].

Boundary reactions, extracellular space, both ways: 1,5-Diaminopentane; 1-hydroxy S-ibuprofen; 1-hydroxy S-ibuprofen-glucuronide; 1-OH-midazolam-glucuronide; 1-OH-midazolam; 2-Dehydro-3-deoxy-D-gluconate; 2-Demethylmenaquinone 8; 2-hydroxy-atorvastatin-acid / ortho-hydroxy-atorvastatin acid; 2-hydroxy-atorvastatin-acyl-glucuronide; 2-hydroxy-atorvastatin-lactone / ortho-hydroxy-atorvastatin lactone; 2-hydroxy-atorvastatin-lactone-glucuronide; 2-hydroxy-S-ibuprofen; 2-hydroxy S-ibuprofen-glucuronide; 2-Oxobutanoate; 2-Hydroxycarbamazepine; 2-Hydroxy Carbamazepine Glucuronide; 2-Hydroxymetronidazole; 2-Hydroxymetronidazole Glucuronide; L-dopa; 3-hydroxy S-ibuprofen; 3-hydroxy S-ibuprofen-glucuronide; 3-methoxy-acetaminophen; 3-Hydroxycarbamazepine; 3-Hydroxy Carbamazepine Glucuronide; 3-Hydroxydesloratadine; 3-Hydroxydesloratadine Glucuronide; 3-Hydroxy N-Desethylamiodarone (3-Hydroxy_MDEA) (M8); 3-Hydroxy N-Desethylamiodarone Glucuronide (3-Hydroxy_MDEA_Glc) (M15); 3-Hydroxymorphinan; 3-Hydroxymorphinan O-Glucuronide; 4-Aminobutanoate; 4-Aminobenzoate; 4-Dehydroxytempol; 4-Dehydroxytempol 1-O-Glucuronide; 4-OH-midazolam-glucuronide; 4-Hydroxydiclofenac; 4-Hydroxydiclofenac Glucuronide; 4-Hydroxybenzyl Ketoprofen; 4-Hydroxybenzyl Ketoprofen Glucuronide; 4-Hydroxy Levamisole (M1); 4-Hydroxy Levamisole Glucuronide; 4-Hydroxymethamphetamine; 4-Hydroxymethamphetamine Glucuronide; 4-Hydroxypropanolol; 4-Hydroxypropranolol Glucuronide; 4-Hydroxytriazolam; 4-Hydroxy Triazolam Glucuronide; 4-Hydroxyvoriconazole; 4-Hydroxyvoriconazole Glucuronide; 4-OH-midazolam; 5-Aminosalicylic Acid (Mesalamine); 5-Fluorouracil; 5-Methyltetrahydrofolate; 5-Hydroxy-Sulfapyridine; 5-Hydroxy-Sulfapyridine-O-Glucuronide; 5-hydroxy-fluvastatin; 5-hydroxy-fluvastatin-glucuronide; 6-beta-OH-gliclazide; 6-beta-OH-gliclazide-glucuronide; 6-hydroxy-fluvastatin; 6-hydroxy-fluvastatin-glucuronide; 7-Aminoclonazepam; 7-beta-OH-gliclazide; 7-beta-OH-gliclazide-glucuronide; 7-Dehydrochenodeoxycholate; 3alpha,12alpha-Dihydroxy-7-oxo-5beta-cholanate; 7-hydroxy-Efavirenz; 7-hydroxy-Efavirenz Glucuronide; 8,14-Dihydroxyefavirenz; 8,14-Dihydroxyefavirenz Glucuronide; 8-hydroxy-Efavirenz; 8-hydroxy-Efavirenz Glucuronide; chenodeoxycholate; L-cysteate(1-); N-Hydroxylated Phenacetin; N-Hydroxylated Phenacetin Glucuronide; R-6-Hydroxywarfarin; R-6-Hydroxywarfarin Glucuronate; R-7-Hydroxywarfarin; R-7-Hydroxy Warfarin Glucuronate; R-8-Hydroxywarfarin; R-8-Hydroxywarfarin Glucuronate; S-4-Hydroxywarfarin; S-4-Hydroxywarfarin Glucuronate; S-6-Hydroxywarfarin; S-6-Hydroxywarfarin Glucuronate; Acetate; N-Acetyl-5-Aminosalicylic Acid; Acetyl 4-Aminobenzoylglycine; Acetyl 4-Aminobenzoylglycine Glucuronide; Acetaldehyde; N-acetyl-D-glucosamine; N-Acetylisoniazid; acetaminophen/ paracetamol; Acetaminophen Glucuronide; Acetaminophen glucuronide; Adenosine; Adenosylcobalamin; 2-Oxoglutarate; D-alanine; L-alanine; L-alanyl-L-aspartate; L-alanyl-L-glutamine; L-alanyl-L-glutamate; L-alanylglycine; L-alanyl-L-histidine; L-alanyl-L-leucine; L-alanyl-L-threonine; Allantoin; 4-Hydroxyalprazolam; 4-Hydroxyalprazolam Glucuronide; Alpha-Hydroxyalprazolam; Alpha-Hydroxyalprazolam Glucuronide; Desmethylalfentanil (AM14); Desmethylalfentanil Glucuronide (AM14 Glucuronide); AM1c (cyclosporine); AM1c-glucuronide (cyclosporine); N-(4-Hydroxyphenyl)Propanamide (AM5); N-(4-Hydroxyphenyl)Propanamide Glucuronide (AM5 Glucuronide); Desmethylnoralfentanil (AM6); Desmethylnoralfentanil Glucuronide (AM6 Glucuronide); Amiodarone; Carboxylamiodarone (M12); Carboxylamiodarone Glucuronide (M19); Amiodarone Glucuronide (M16); 4-Aminobenzoylglycine; 4-Aminobenzoylglycine Glucuronide; Oxidation Product Of M3 M6; Amantadine M6 Glucuronide; 7-Amino Nitrozepam; L-arabinose; Arbutin; L-arginine; L-asparagine; arsenite; arsenate; L-aspartate; atorvastatin-acid; atorvastatin-acyl-glucuronide / G2; atorvastatin-ether-glucuronide -G1; atorvastatin-lactone; atorvastatin-lactone-ether-glucuronide / G3; (Bis-(P-Hydroxyphenyl)-Pyridyl-2-Methane; Bis-(P-Hydroxy-Phenyl)-Pyridyl-2-Methane Glucuronide; BILR 355; BILR M10; BILR M12; BILR M14; BILR M15; BILR M16.

Boundary reactions, extracellular space, both ways: BILR M7; Bosentan; Bosentan Glucuronide; Biotin; butanesulfonate; benzoate; Benzoic Acid Glucuronide; Benzamide; calcium(2+); S-carboxy ibuprofen; S-carboxy ibuprofen glucuronide; Cob(I)alamin; Cob(II)alamin; Carbamazepine; Carbamazepine Glucuronide; Cadmium; CD6168; CD6168 Glucuronide; L-cysteinylglycine; Chloramphenicol; Chloramphenicol 3-Glucuronide; Choline; Cholate; Citrate; Chloride; Celecoxib; Carboxycelecoxib; Carboxycelecoxib Glucuronide; Celecoxib Glucuronide; Clopidogrel Carboxylic Acid; Clopidogrel Acyl-Beta-D-Glucuronide; Carbon dioxide; Co2+; L-Carnitine; cerivastatin-M1; cerivastatin-M23; cytosine; crotonobetaine; Cu2+; cerivastatin-M1-glucuronide; cerivastatin-M23-glucuronide; Cyanate; Cytidine; Clonazepam; Deaminated Amiodarone (M5); Deaminated Amiodarone Glucuronide (M14); 2-deoxyadenosine; Diclofenac; Diclofenac Acyl Glucuronide; Deoxycytidine; Di-N-Desethylamiodarone (DDEA); Di-N-Desethylamiodarone Glucuronide Conjugate (DDEA_Glc); Desmethylastemizole; Desmethylastemozole Glucuronide; Gemcitabine; 2,2-Difluorodeoxyuridine; Deoxyguanosine; 2,3-dihydroxicinnamic acid; 3-(2,3-Dihydroxyphenyl)propanoate; Digoxin; Digoxin 16-Glucuronide; Deoxyinosine; Deleobuvir; Deleobuvir Glucuronide; Dimethylamine; Dimethyl sulfide; Dimethyl sulfoxide; 5-O-Desmethyl Donepezil; 6-O-Desmethyldonepezil; Donepezil Metabolite M11; Donepezil Metabolite M12; Donepezil Metabolite M13; Donepezil Metabolite M14; Donepezil Metabolite M9; Etravarine Dihydroxylated (M4, M5, M6); Etravarine Dihydroxylated Glucuronide; Dihydroxyvoriconazole; Dihydroxyvoriconazole Glucuronide; Dopamine; 2-deoxy-D-ribose; Deoxyuridine; Dextrorphan; Dextrorphan O-Glucuronide; Efavirenz; Efavirenz Glucuronide; Eltrombopag; Eltrombopag Glucuronide (M2); Eltrombopag M3 (Glucuronide Conjugate); Eltrombopag M4 (Glucuronide Conjugate); Estradiol c; 17beta-estradiol 3-glucosiduronic acid; Estriol c; 16-Glucuronide-estriol; Estrone cytosol; estrone 3-glucosiduronic acid; Ethanolamine; ethanesulfonate; Ethanol; Ezetimibe; Ezetimibe Glucuronide; formaldehyde; 5-Fluorocytosine; Fe2+; Fe3+; Ferrichrome; Folate; Formate; D-Fructose; D-Fructuronate; L-Fucose 1-phosphate; Fumarate; fluvastatin; fluvstatin-glucuronide; des-isopropyl-dihydro-fluvastatin-tetranor; des-isopropyl-dihydro-fluvastatin-tetranor-glucuronide; D-Glucose 6-phosphate; D-Galactose; D-Galactarate; D-Galactonate; galactitol; D-Galacturonate; D-Glucosamine; gamma-butyrobetaine; glucuronide-conjugate of 3-methoxy-acetaminophen; D-glucose; D-gluconate; D-glucarate(2-); D-glucuronate; L-glutamine; Galantamine; Galantamine Glucuronide; L-glutamate; Glycine; Glycyl-L-asparagine; Glycyl-L-aspartate; glycine betaine; Glycerol; Glycerol 3-phosphate; Gly-Cys; Glycyl-L-glutamine; Glycyl-L-glutamate; Glycylleucine; Glycyl-L-methionine; Glycylphenylalanine; Glycylproline; Glycyl-L-tyrosine; Gemfibrozil; Gemfibrozil 1-O-Beta-Glucuronide; Gemfibrozil M1 (4-Ring Hydroxylated Metabolite); Gemfibrozil M2 (Benzyl Alcohol Metabolite).

Boundary reactions, extracellular space, both ways: Gemfibrozil M3 (Benzoic Acid Metabolite); M3 Glucuronide; M2 Glucuronide; M1 Glucuronide; Guanosine; glucuronide-thiomethyl-acetaminophen conjugate; proton; Hydrogen; Water; Hexadecanoate (n-C16:0); hexanesulfonate; Hg2+; L-histidine; Hesperetin; Hesperetin 3,7-Diglucuronide; Hesperetin 3-O-Glucuronide (Aglycone Of Hesperidin); Hesperetin 3-O-Sulfate; Hesperetin 3-O-Glucuronide 7-Sulfate; Hesperetin 7-O-Glucuronide (Aglycone Of Hesperidin); Hesperetin 7-O-Sulfate; Hesperetin 7-O-Glucuronide 3-Sulfate; Hypoxanthine; ibuprofen-S; ibuprofen acyl glucuronide; L-Idonate; L-isoleucine; Indomethacin; Indomethacin Glucuronide; indole-3-acetate; Indole; Inosine; Indinavir; Indanyl Glucuronide M1; Isethionic acid; Isoniazid; Isosorbide 5-Mononitrate; Isosorbide 5-Mononitrate 2-Beta-D-Glucuronide; potassium; Ketoprofen (2-(3-Benzoylphenyl)Propionic Acid); Ketoprofen Glucuronide; D-lactate; L-lactate; Lactulose; Lactose; L-leucine; Losartan-E3174/ losartan-M6; Losartan; Losartan-N1-glucuronide; Losartan-M4 (glucuronide derivative); Losartan-N2-glucuronide / Losartan-M7; L-lysine; L-malate; Maltose; Maltohexaose; maltotriose; D-Mannose; D-Mannose 6-phosphate; mannotriose (beta-1,4); Midazolam; Midazolam Glucuronide; Midazolam-Glucuronide; Melibiose; methanol; D-Methionine; L-methionine; L-methionyl-L-alanine; L-methionine-R-sulfoxide; L-Methionine Sulfoxide; magnesium; Misonidazole; Misonidazole Glucuronide; Mn2+; D-Mannitol; 3-(n-Morpholino)Propanesulfonic Acid; Menaquinone 7; Menaquinone 8; Morphine; Morphine 3-Glucuronide; Morphine 6-Glucuronide; methanesulfonate; Metronidazole; Metronidazole Beta-D-Glucuronide; Sodium; Nicotinate; Nicotinamide; Nitrosochloramphenicol; Ammonium; NMN; Nitrite; Nitrate; Nisoldipine (M5); Nisoldipine (M5) Glucuronide; Norverapamil; Norverapamil Glucuronide; Nitrazepam, Benzalin, Neozepam; O2; octadecanoate (n-C18:0); O-Desmethylepigalantamine; O-Desmethylepigalantamine Glucuronide; O-Desmethylgalantamine; O-Desmethylgalantamine Glucuronide; Etravarine Monohydroxylated (M1, M2, M3); Etravarine Monohydroxylated Glucuronide (M7); P-Hydroxyphenobarbital; Phenobarbital O-Glucuronide; Ornithine; phenylacetate; Lead; p-Cresol; L-phenylalanine; Protoheme; p-hydroxyphenylpropionic acid; 3-(3-Hydroxyphenyl)Propionate Glucuronide; Phenacetin Glucuronide; hydrogenphosphate; Pimelate; (R)-Pantothenate; Propionate; Diphosphate; Phenylpropanoate; L-proline; Probenecid; Probenecid Acyl Beta-D-Glucuronide; Prontosil; Prontosil Glucuronide; Propranolol; Propranolol Glucuronide; Paroxetine Mi; Paroxetine Mii; Paroxetine Mii Glucuronide; Paroxetine Mi Glucuronide; Putrescine; pitavastatin; pitavastatin-glucuronide; pravastatin; pravastatin glucuronide; Pyridoxamine; Pyridoxal; Pyridoxine; Ubiquinone-8; R406; Lactam N-Glucuronide Of R406; R529; Glucuronide R529; R788 (Fostamatinib); Regorafenib; regorafenib-N-ß-glucuronide; Repaglinide; Repaglinide Acyl-Beta-D-Glucuronide; D-ribose.

Boundary reactions, extracellular space, both ways: Riboflavin; SKF 104557 (N-Despropyl Ropinirole); SKF 104557 Carbamyl Glucuronide; SKF 96990; SKF 96990 Glucuronide; Hydroxy Ropinirole; SKF 89124 Glucuronide; rosuvastatin; rosuvastatin-glucuronide; Salicin; Sb-611855 (Intermediate Of M3); Sb_Y (Intermediate Of M4); D-glucitol; SCH 488128; SCH 57871; SCH 57871 Glucuronide; selenate; selenite; D-serine; L-serine; Nw 1689 (N-Dealkylated Safinamide); Nw 1689 Acyl Glucuronide; Sulfathiazole; Sulfathiazole Glucuronide; Siroheme; simvastatin-acyl-glucuronide; 2-Sulfamoylacetylphenol; 2-Sulfamoylacetylphenol Glucuronide; simvastatin dihydroxy acid form; SN-38; SN38 glucuronide; sulfate; Spermidine; Sulfinpyrazone; Sulfinpyrazone Glucuronide; Sulfinpyrazone Sulfone; Sulfinpyrazone Sulfone Glucuronide; Sitagliptin; Sitagliptin M3 (Ether Glucuronide Conjugate Of A Hydroxylated Derivative); Sitagliptin M4 (N-Carbomyl Glucuronide Conjugate); Succinate; Sucrose; sulfoacetate; D-Tagaturonate; N-(2-Methyl-3-Chlorophenyl)-Anthranilic Acid; Taurine; Troglitazone; Troglitazone Glucuronide; 5,6,7,8-Tetrahydrofolate; Thiamin; L-threonine; thiomethyl-sulphoxide-conjugate-acetaminophen; Thymidine; Tolfenamic Acid; Tolfenamic Acid 1A; Tolfenamic Acid 1B; Tolfenamic Acid 1X; Tolfenamic Acid 2; Tolfenamic Acid 2A; Tolfenamic Acid 3; Tolfenamic Acid 4; N-(2-Hydroxymethyl-3-Chlorophenyl)-Anthranilic Acid; N-(2-Hydroxymethyl-3-Chloro-4-Hydroxyphenyl)-Anthranilic Acid; N-(2-Formyl-3-Chlorophenyl) Anthranilic Acid; N-(2-Methyl-3- Chloro-4-Hydroxyphenyl)-Anthranilic Acid; Tolfenamic Acid M4A; N-(2-Methyl-3-Chloro-5-Hydroxyphenyl)-Anthranilic Acid; Tolfenamic Acid M5A; Tolfenamic Acid M5B; N-(2-Carboxy-3-Chlorophenyl)-Anthranilic Acid; N-(2-Methyl-3-Chloro-4-Metoxyphenyl)-Anthranilic Acid; Telmisartan; Telmisartan Glucuronide; trimethylamine; thiomethyl-conjugate-acetaminophen; Trimethylamine N-oxide; Tolcapone; Tolcapone N-Acetyl Amino Metabolite; Tolcapone N-Acetyl Amino Glucuronide; Tolcapone Amine Derivative; Tolcapone Amine Glucuronide; Tolcapone 3-Beta-D-Glucuronide; Tempol 1-O-Glucuronide And 4-O-Glucoside; Tempol 4-O-Glucoside; Tempol 4-O-Glucuronide; Tempol Hydroxylamine; Trehalose; L-tryptophan; thiomethyl-sulphoxide-acetaminophen-glucuronide; thiosulfate(2-); tetradecanoate (n-C14:0); L-tyrosine; uracil; Uridine; L-valine; Xanthine; aldehydo-D-xylose; Zinc.

Genes: ECPA9_RS01330, ECPA9_RS00280, ECPA9_RS28880, ECPA9_RS21280, ECPA9_RS06650, ECPA9_RS09560, ECPA9_RS03160, ECPA9_RS16250, ECPA9_RS22020, ECPA9_RS18035, ECPA9_RS03175, ECPA9_RS02630, ECPA9_RS10745, ECPA9_RS02025, ECPA9_RS06725, ECPA9_RS09995, ECPA9_RS06510, ECPA9_RS23580, ECPA9_RS03165, ECPA9_RS00650, ECPA9_RS05530, ECPA9_RS05405, ECPA9_RS05450, ECPA9_RS05755, ECPA9_RS05420, ECPA9_RS03760, ECPA9_RS19670, ECPA9_RS14010, ECPA9_RS11465, ECPA9_RS01780, ECPA9_RS05425, ECPA9_RS14005, ECPA9_RS05480, ECPA9_RS05330, ECPA9_RS00655, ECPA9_RS05440, ECPA9_RS23560, ECPA9_RS18085, ECPA9_RS13215, ECPA9_RS05400, ECPA9_RS22915, ECPA9_RS18635, ECPA9_RS02020, ECPA9_RS00985, ECPA9_RS07365, ECPA9_RS13265, ECPA9_RS05415, ECPA9_RS05170, ECPA9_RS05950, ECPA9_RS05490, ECPA9_RS08345, ECPA9_RS13995, ECPA9_RS13990, ECPA9_RS21735, ECPA9_RS05335, ECPA9_RS05455, ECPA9_RS06515, ECPA9_RS06050, ECPA9_RS08650, ECPA9_RS08665, ECPA9_RS05385, ECPA9_RS05465, ECPA9_RS05475, ECPA9_RS22920, ECPA9_RS05435, ECPA9_RS05445, ECPA9_RS19845, ECPA9_RS05500, ECPA9_RS03755, ECPA9_RS03155, ECPA9_RS05410, ECPA9_RS05380, ECPA9_RS14470, ECPA9_RS09605, ECPA9_RS05390, ECPA9_RS14000, ECPA9_RS05485, ECPA9_RS01790, ECPA9_RS05760, ECPA9_RS04090, ECPA9_RS00645, ECPA9_RS0128080, ECPA9_RS00395, ECPA9_RS21270, ECPA9_RS05430, ECPA9_RS05945, ECPA9_RS0125260, ECPA9_RS05370, ECPA9_RS23655, ECPA9_RS09090, ECPA9_RS05395, ECPA9_RS05375, ECPA9_RS04095, ECPA9_RS05460, ECPA9_RS24345, ECPA9_RS01785, ECPA9_RS08825, ECPA9_RS01770, ECPA9_RS05495, ECPA9_RS06560, ECPA9_RS06505, ECPA9_RS01775, ECPA9_RS10280, ECPA9_RS08660, ECPA9_RS03150, ECPA9_RS06030